Organism: Homo sapiens
Category: Metabolite Pathway / Metabolic

## Description
A triglyceride (TG, triacylglycerol, TAG, or triacylglyceride) is an ester derived from glycerol and three fatty acids. Triglycerides are the main constituents of body fat in humans and other animals, as well as vegetable fat. They are also present in the blood to enable the bidirectional transference of adipose fat and blood glucose from the liver, and are a major component of human skin oils. (Wikipedia) De novo biosynthesis of triglycerides is also known as the phosphatidic acid pathway, and it is mainly associated with the liver and adipose tissue. All membrane-localized enzymes are coloured dark green in the image. First, dihydroxyacetone phosphate (or glycerone phosphate) from glycolysis is used by the cytosolic enzyme glycerol-3-phosphate dehydrogenase [NAD(+)] to synthesize sn-glycerol 3-phosphate. Second, the mitochondrial outer membrane enzyme glycerol-3-phosphate acyltransferase esterifies an acyl-group to the sn-1 position of sn-glycerol 3-phosphate to form 1-acyl-sn-glycerol 3-phosphate (lysophosphatidic acid or LPA). The next three steps are localized to the endoplasmic reticulum membrane. The enzyme 1-acyl-sn-glycerol-3-phosphate acyltransferase converts LPA into phosphatidic acid (1,2-diacyl-sn-glycerol 3-phosphate) by esterifying an acyl-group to the sn-2 position of the glycerol backbone. Next, magnesium-dependent phosphatidate phosphatase catalyzes the conversion of phosphatidic acid into diacylglycerol. Last, the enzyme diacylglycerol O-acyltransferase synthesizes triacylglycerol from diacylglycerol and a fatty acyl-CoA.

## Steps
1. NADH + Dihydroxyacetone phosphate + Hydrogen Ion => NAD + Glycerol 3-phosphate; catalysed by Glycerol-3-phosphate dehydrogenase [NAD(+)], cytoplasmic (GPD1)
2. Heneicosanoyl-CoA + Glycerol 3-phosphate => Coenzyme A + LPA(21:0/0:0); catalysed by Glycerol-3-phosphate acyltransferase 1, mitochondrial (GPAM)
3. Eicosanoyl-CoA + LPA(21:0/0:0) => Coenzyme A + PA(21:0/20:0); catalysed by 1-acyl-sn-glycerol-3-phosphate acyltransferase alpha (AGPAT1)
4. Water + PA(21:0/20:0) => DG(21:0/20:0/0:0) + Phosphate; catalysed by Phosphatidate phosphatase LPIN1 (LPIN1)
5. DG(21:0/20:0/0:0) + Stearoyl-CoA => Coenzyme A + TG(21:0/20:0/18:0); catalysed by Diacylglycerol O-acyltransferase 1 (DGAT1)

## Linked pathways
Glycolysis via Dihydroxyacetone phosphate

## Proteins
Glycerol-3-phosphate acyltransferase 1, mitochondrial (GPAM, Q9HCL2); Glycerol-3-phosphate dehydrogenase [NAD(+)], cytoplasmic (GPD1, P21695); 1-acyl-sn-glycerol-3-phosphate acyltransferase alpha (AGPAT1, Q99943); Diacylglycerol O-acyltransferase 1 (DGAT1, O75907); Phosphatidate phosphatase LPIN1 (LPIN1, Q14693)

## Metabolites
Coenzyme A; DG(21:0/20:0/0:0); Dihydroxyacetone phosphate; Eicosanoyl-CoA; Glycerol 3-phosphate; Heneicosanoyl-CoA; Hydrogen Ion; LPA(21:0/0:0); NAD; NADH; PA(21:0/20:0); Phosphate; Stearoyl-CoA; TG(21:0/20:0/18:0); Water

## References
PMID 18238778, PMID 21873652, PMID 16214399, PMID 8944226, PMID 24549054, PMID 7772607, PMID 14702039, PMID 17974005

Pathway: De Novo Triacylglycerol Biosynthesis TG(21:0/20:0/18:0) (SMP0026469, PW027344)